iCTH669 (maranasgroup/ctRBA): Cofactor and Prosthetic Group Biosynthesis
Organism: an organism or community that the file does not name
76 reactions and 79 genes.
The model file names no subsystems; reactions are grouped by the subsystem or pathway that their identifiers have in BiGG, VMH, KEGG or MetaCyc, so a group may be only a fragment of its pathway.

1. Porphobilinogen synthase, EC 4.2.1.24
   2 5 Aminolevulinate c -> 2 H2O_c + H plus c + Porphobilinogen_c  (cytosol)
   Genes: GenBank_Porphobilinogen_synthase_Clo1313_0112

2. Hydroxymethylbilane synthase, EC 2.5.1.61
   H2O_c + 4 Porphobilinogen_c -> Hydroxymethylbilane_c + 4 NH3_c  (cytosol)
   Genes: GenBank_porphobilinogen_deaminase_Clo1313_0110

3. Guanosine-3',5'-bis(diphosphate) 3'-diphosphatase, EC 3.1.7.2
   H2O_c + Guanosine 3 5 bisdiphosphate c -> GDP_c + PPi_c  (cytosol)
   Genes: GenBank_pppGpp_synthetase_I,_SpoT/RelA_Clo1313_0909

4. Nicotinamide-nucleotide adenylyltransferase, EC 2.7.7.1, 2.7.7.18
   ATP_c + H plus c + Nicotinamide ribonucleotide c <-> NAD_c + PPi_c  (cytosol)
   Genes: GenBank_nicotinate_nicotinamide_nucleotide_adenylyltransferase_Clo1313_1016 or GenBank_cytidyltransferase__related_domain_protein_Clo1313_0365

5. NAD kinase, EC 2.7.1.22
   ATP_c + NAD_c -> ADP_c + H plus c + NADP_c  (cytosol)
   Genes: GenBank_cytidyltransferase__related_domain_protein_Clo1313_0365

6. FMN adenylyltransferase, EC 2.7.7.2
   ATP_c + H plus c + FMN_c -> FAD_c + PPi_c  (cytosol)
   Genes: GenBank_riboflavin_biosynthesis_protein_RibF_Clo1313_1229

7. FAD reductase, EC 1.5.1.36, 1.5.1.37, 1.5.1.45
   FAD_c + H plus c + NADH_c -> FAD_c + NAD_c  (cytosol)
   Genes: GPR_unknown

8. ISC [2Fe-2S] Synthesis
   FAD_c + 2 Fe2 plus c + 2 IscS with bound sulfur + IscU scaffold protein -> FAD_c + 6 H plus c + 2 IscS sulfur acceptor protein + IscU with bound [2Fe-2S] cluster  (cytosol)
   Genes: GPR_unknown

9. FAD reductase, EC 1.5.1.30, 1.5.1.45
   FAD_c + H plus c + NADPH_c -> FAD_c + NADP_c  (cytosol)
   Genes: GPR_unknown

10. ISC [2Fe-2S] Synthesis II
   FAD_c + 2 Fe2 plus c + 2 IscS with bound sulfur + IscU with bound [2Fe-2S] cluster -> FAD_c + 6 H plus c + 2 IscS sulfur acceptor protein + IscU with two bound [2Fe-2S] clusters  (cytosol)
   Genes: GPR_unknown

11. Aspartate 1-decarboxylase, EC 4.1.1.11, 4.1.1.15
   L Aspartate c + H plus c -> beta Alanine c + CO2_c  (cytosol)
   Genes: GenBank_aspartate_1__decarboxylase_Clo1313_1318

12. Pantothenate synthase, EC 6.3.2.1
   beta Alanine c + ATP_c + Pantoate_c -> AMP_c + H plus c + R-pantothenate + PPi_c  (cytosol)
   Genes: GenBank_pantoate/beta__alanine_ligase_Clo1313_1317

13. Dihydrofolate reductase, EC 1.5.1.3
   Dihydrofolate_c + H plus c + NADPH_c -> NADP_c + Tetrahydrofolate_c  (cytosol)
   Genes: GenBank_dihydrofolate_reductase_region_Clo1313_1031 or GenBank_dipicolinate_synthase_subunit_A_Clo1313_1801

14. Sirohydrochlorin ferrochelatase, EC 4.99.1.4
   2 H plus c + Siroheme_c <-> Fe2 plus c + Sirochlorin_c  (cytosol)
   Genes: GenBank_siroheme_synthase_Clo1313_0109

15. 8-amino-7-oxononanoate synthase, EC 2.3.1.47
   L Alanine c + H plus c + Pimeloyl CoA c <-> 8 Amino 7 oxononanoate c + CO2_c + CoA_c  (cytosol)
   Genes: GenBank_8__amino__7__oxononanoate_synthase_Clo1313_2210

16. Adenosylmethionine-8-amino-7-oxononanoate transaminase, EC 2.6.1.62
   8 Amino 7 oxononanoate c + S Adenosyl L methionine c <-> S Adenosyl 4 methylthio 2 oxobutanoate c + 7 8 Diaminononanoate c  (cytosol)
   Genes: GenBank_adenosylmethionine__8__amino__7__oxononanoate_aminotransferase_Clo1313_2207

17. Dethiobiotin synthase, EC 6.3.3.3
   ATP_c + CO2_c + 7 8 Diaminononanoate c -> ADP_c + Dethiobiotin_c + 3 H plus c + Phosphate_c  (cytosol)
   Genes: GenBank_dethiobiotin_synthase_Clo1313_2211

18. Phosphopantothenoylcysteine decarboxylase, EC 4.1.1.36
   R 4 Phosphopantothenoyl L cysteine c + H plus c -> CO2_c + Phosphopantetheine_c  (cytosol)
   Genes: GenBank_phosphopantothenoylcysteine_decarboxylase/phosphopantothenate/cysteine_ligase_Clo1313_0943

19. Nicotinate-nucleotide diphosphorylase (carboxylating), EC 2.4.2.19
   H plus c + 5-Phospho-alpha-D-ribose 1-diphosphate + Quinolinate_c -> CO2_c + Nicotinate ribonucleotide c + PPi_c  (cytosol)
   Genes: GenBank_nicotinate__nucleotide_pyrophosphorylase_Clo1313_3017

20. Nicotinate-nucleotide dimethylbenzimidazole phosphoribosyltransferase, EC 2.4.2.21
   Dimethylbenzimidazole_c + Nicotinate ribonucleotide c -> alpha Ribazole 5 phosphate c + H plus c + Niacin_c  (cytosol)
   Genes: GenBank_nicotinate__nucleotide/dimethylbenzimidazole_phosphoribosyltransferase_Clo1313_0960

21. Alpha-ribazole 5-phosphate phosphatase, EC 3.1.3.73
   alpha Ribazole 5 phosphate c + H2O_c -> Phosphate_c + alpha Ribazole c  (cytosol)
   Genes: GenBank_Phosphoglycerate_mutase_Clo1313_1517 or GenBank_Phosphoglycerate_mutase_Clo1313_1271 or GenBank_alpha__ribazole_phosphatase_Clo1313_0704 or GenBank_Phosphoglycerate_mutase_Clo1313_0080

22. Adenosylcobalamin 5'-phosphate synthase, EC 2.7.8.26
   Adenosylcobinamide GDP c + alpha Ribazole c -> adenosylcobalamine aka vitain b12 aka coenzyme b12 + GMP_c + H plus c  (cytosol)
   Genes: GenBank_cobalamin_5'__phosphate_synthase_Clo1313_0703

23. 5-amino-6-(5-phosphoribosylamino)uracil reductase, EC 1.1.1.193
   5 Amino 6 5 phosphoribosylaminouracil c + H plus c + NADPH_c -> 5 Amino 6 5 phosphoribitylaminouracil c + NADP_c  (cytosol)
   Genes: GenBank_riboflavin_biosynthesis_protein_RibD_Clo1313_2127

24. pyrimidine phosphatase, EC 3.1.3.104, 3.1.3.-
   5 Amino 6 5 phosphoribitylaminouracil c + H2O_c -> 4 1 D Ribitylamino 5 aminouracil c + Phosphate_c  (cytosol)
   Genes: GenBank_polynucleotide_adenylyltransferase/metal_dependent_phosphohydrolase_Clo1313_0859 or GenBank_HAD_superfamily_subfamily_IIIA_phosphatase,_TIGR01668_Clo1313_1365 or GenBank_CBS_domain_containing_protein_Clo1313_1539

25. Diaminohydroxyphosphoribosylaminopryrimidine deaminase (25drapp), EC 3.5.4.26
   2 5 Diamino 6 5 phosphoribosylamino 4 pyrimidineone c + H2O_c + H plus c -> 5 Amino 6 5 phosphoribosylaminouracil c + NH3_c  (cytosol)
   Genes: GenBank_riboflavin_biosynthesis_protein_RibD_Clo1313_2127

26. Glutamyl-tRNA reductase, EC 1.2.1.70
   L Glutamyl tRNA Glu c + H plus c + NADPH_c -> L Glutamate1 semialdehyde c + NADP_c + tRNA Glu c  (cytosol)
   Genes: GenBank_Glutamyl__tRNA_reductase_Clo1313_0108

27. Glutamate-1-semialdehyde aminotransferase, EC 5.4.3.8
   5 Aminolevulinate c <-> L Glutamate1 semialdehyde c  (cytosol)
   Genes: GenBank_glutamate__1__semialdehyde__2,1__aminomutase_Clo1313_0113

28. Glutamyl-tRNA synthetase, EC 6.1.1.17, 6.1.1.24
   ATP_c + L Glutamate c + tRNA Glu c -> AMP_c + L Glutamyl tRNA Glu c + PPi_c  (cytosol)
   Genes: GenBank_glutamyl__tRNA_synthetase_Clo1313_1578

29. Adenosyl cobinamide phosphate guanyltransferase, EC 2.7.7.62, 2.7.1.156
   Adenosyl cobinamide phosphate c + GTP_c <-> Adenosylcobinamide GDP c + PPi_c  (cytosol)
   Genes: GenBank_Adenosylcobinamide__phosphate_guanylyltransferase_Clo1313_0702

30. Adenosyl cobinamide kinase, EC 2.7.1.156
   Adenosyl cobinamide c + ATP_c + 2 H plus c -> Adenosyl cobinamide phosphate c + ADP_c  (cytosol)
   Genes: GenBank_Adenosylcobinamide__phosphate_guanylyltransferase_Clo1313_0702

31. 1-deoxy-D-xylulose 5-phosphate synthase, EC 2.2.1.7
   Glyceraldehyde3 phosphate c + H plus c + Pyruvate_c -> CO2_c + 1 deoxy D xylulose5 phosphate c  (cytosol)
   Genes: GenBank_deoxyxylulose__5__phosphate_synthase_Clo1313_1393

32. 1-hydroxy-2-methyl-2-(E)-butenyl 4-diphosphate reductase (ipdp), EC 1.17.1.2
   1 Hydroxy 2 methyl 2 butenyl 4 diphosphate c + 2 H plus c + NADH_c -> H2O_c + Isopentenyl diphosphate c + NAD_c  (cytosol)
   Genes: GenBank_hydroxymethylbutenyl_pyrophosphate_reductase_Clo1313_1510

33. GTP cyclohydrolase II (25drapp), EC 3.5.4.25
   GTP_c + 3 H2O_c -> 2 5 Diamino 6 5 phosphoribosylamino 4 pyrimidineone c + Formate_c + 2 H plus c + PPi_c  (cytosol)
   Genes: GenBank_3,4__dihydroxy__2__butanone_4__phosphate_synthase_Clo1313_2125

34. 1-hydroxy-2-methyl-2-(E)-butenyl 4-diphosphate reductase (dmpp), EC 1.17.1.2
   1 Hydroxy 2 methyl 2 butenyl 4 diphosphate c + H plus c + NADH_c -> DMAPP_c + H2O_c + NAD_c  (cytosol)
   Genes: GenBank_hydroxymethylbutenyl_pyrophosphate_reductase_Clo1313_1510

35. Dimethylallyltranstransferase, EC 2.5.1.1
   DMAPP_c + Isopentenyl diphosphate c -> Geranyl diphosphate c + H plus c + PPi_c  (cytosol)
   Genes: GenBank_Polyprenyl_synthetase_Clo1313_1390

36. Geranyltranstransferase, EC 2.5.1.10
   Geranyl diphosphate c + Isopentenyl diphosphate c -> Farnesyldiphosphate_c + PPi_c  (cytosol)
   Genes: GenBank_Polyprenyl_synthetase_Clo1313_1390

37. Undecaprenyl diphosphate synthase, EC 2.5.1.31
   Farnesyldiphosphate_c + 8 Isopentenyl diphosphate c -> 8 H plus c + 8 PPi_c + Bactoprenyl diphosphate c  (cytosol)
   Genes: GenBank_undecaprenyl_diphosphate_synthase_Clo1313_1214

38. 2-dehydropantoate 2-reductase, EC 1.1.1.169
   2 Dehydropantoate c + H plus c + NADPH_c -> NADP_c + Pantoate_c  (cytosol)
   Genes: GPR_unknown

39. ISC [4Fe-4S] Reduction
   FAD_c + 2 H plus c + IscU with two bound [2Fe-2S] clusters -> FAD_c + IscU with bound [4Fe-4S] cluster  (cytosol)
   Genes: GPR_unknown

40. ISC [4Fe-4S] Transfer
   4 H plus c + IscU with bound [4Fe-4S] cluster -> iron-sulfur cluster + IscU scaffold protein  (cytosol)
   Genes: GPR_unknown

41. ISC [2Fe-2S] Transfer
   4 H plus c + IscU with bound [2Fe-2S] cluster -> [2Fe-2S] iron-sulfur cluster + IscU scaffold protein  (cytosol)
   Genes: GPR_unknown

42. Octaprenyl pyrophosphate synthase, EC 2.5.1.90
   Farnesyldiphosphate_c + 5 Isopentenyl diphosphate c -> 5 H plus c + Farnesylfarnesylgeraniol_c + 5 PPi_c  (cytosol)
   Genes: GenBank_Polyprenyl_synthetase_Clo1313_1673

43. 1,4-dihydroxy-2-naphthoate octaprenyltransferase, EC 2.5.1.74
   1 4 Dihydroxy 2 naphthoate c + Farnesylfarnesylgeraniol_c -> 2dmmq7_c + CO2_c + H plus c + PPi_c  (cytosol)
   Genes: GenBank_UbiA_prenyltransferase_Clo1313_0592

44. 3-methyl-2-oxobutanoate hydroxymethyltransferase, EC 2.1.2.11
   3 Methyl 2 oxobutanoate c + H2O_c + 5 10 Methylenetetrahydrofolate c -> 2 Dehydropantoate c + Tetrahydrofolate_c  (cytosol)
   Genes: GenBank_3__methyl__2__oxobutanoate_hydroxymethyltransferase_Clo1313_1316

45. Nicotinic acid mononucleotide pyrophosphorylase, EC 2.4.2.11, 6.3.4.21
   ATP_c + H2O_c + Niacin_c + 5-Phospho-alpha-D-ribose 1-diphosphate -> ADP_c + H plus c + Nicotinate ribonucleotide c + Phosphate_c + PPi_c  (cytosol)
   Genes: GenBank_nicotinate_phosphoribosyltransferase_Clo1313_1082

46. Guanosine-5'-triphosphate,3'-diphosphate diphosphatase, EC 3.6.1.1, 3.6.1.40
   Guanosine 5 triphosphate 3 diphosphate c + H2O_c -> Phosphate_c + Guanosine 3 5 bisdiphosphate c + H plus c  (cytosol)
   Genes: GenBank_Ppx/GppA_phosphatase_Clo1313_0165

47. 4-Hydroxy-L-threonine synthase, EC 4.2.3.1
   H2O_c + 4 Phosphonooxy threonine c -> 4 Hydroxy L threonine c + Phosphate_c  (cytosol)
   Genes: GenBank_threonine_synthase_Clo1313_0867

48. Erythrose 4-phosphate dehydrogenase, EC 1.2.1.72
   D Erythrose4 phosphate c + H2O_c + NAD_c -> 4 Phosphoerythronate c + 2 H plus c + NADH_c  (cytosol)
   Genes: GPR_unknown

49. Erythronate 4-phosphate (4per) dehydrogenase, EC 1.1.1.290
   4 Phosphoerythronate c + NAD_c -> H plus c + NADH_c + 2 Oxo 3 hydroxy 4 phosphobutanoate c  (cytosol)
   Genes: GPR_unknown

50. O-Phospho-4-hydroxy-L-threonine:2-oxoglutarate aminotransferase, EC 2.6.1.52
   2 Oxoglutarate c + 4 Phosphonooxy threonine c <-> L Glutamate c + 2 Oxo 3 hydroxy 4 phosphobutanoate c  (cytosol)
   Genes: GenBank_phosphoserine_aminotransferase_Clo1313_1931

51. Dihydrofolate synthase, EC 6.3.2.12, 6.3.2.17
   ATP_c + Dihydropteroate_c + L Glutamate c -> ADP_c + Dihydrofolate_c + H plus c + Phosphate_c  (cytosol)
   Genes: GenBank_FolC_bifunctional_protein_Clo1313_0864

52. chorismate:L-glutamine aminotransferase, EC 2.6.1.85
   Chorismate_c + L Glutamine c <-> ADC_c + L Glutamate c  (cytosol)

53. 4-aminobenzoate synthase, EC 4.1.3.38
   ADC_c -> ABEE_c + H plus c + Pyruvate_c  (cytosol)
   Genes: GPR_unknown

54. Dihydropteroate synthase, EC 2.5.1.15
   ABEE_c + 2 Amino 4 hydroxy 6 hydroxymethyl 7 8 dihydropteridinediphosphate c -> Dihydropteroate_c + H plus c + PPi_c  (cytosol)
   Genes: GenBank_dihydropteroate_synthase_Clo1313_0168

55. GTP cyclohydrolase I, EC 3.5.4.16
   GTP_c + H2O_c -> 7 8 Dihydroneopterin 3 triphosphate c + Formate_c + H plus c  (cytosol)
   Genes: GenBank_GTP_cyclohydrolase_I_Clo1313_2876

56. Pimeloyl-[ACP] methyl ester esterase, EC 3.1.1.85
   Pimeloyl-[acyl-carrier protein] methyl ester + H2O_c <-> Methanol_c + Pimeloyl-[acyl-carrier protein]  (cytosol)
   Genes: GenBank_Carboxylesterase_Clo1313_2209

57. glutaryl-acp-methyl-ester:malonyl-ACP c-acetyltranferase (decarboxylating), EC 2.3.1.47
   Pimeloyl-[acyl-carrier protein] + L Alanine c -> 8 Amino 7 oxononanoate c + acyl carrier protein (ACP) + CO2_c  (cytosol)
   Genes: GenBank_8__amino__7__oxononanoate_synthase_Clo1313_2210

58. Sirohydrochlorin dehydrogenase (NAD), EC 1.3.1.76
   NAD_c + Dihydrosirohydrochlorin C42H40N4O16 -> 2 H plus c + NADH_c + Sirochlorin_c  (cytosol)
   Genes: GenBank_siroheme_synthase_Clo1313_0109

59. Acyl-carrier protein synthase, EC 2.7.8.7, 2.7.8.-
   apo ACP c + CoA_c -> acyl carrier protein (ACP) + H plus c + Adenosine 3 5 bisphosphate c  (cytosol)
   Genes: GenBank_4'__phosphopantetheinyl_transferase_Clo1313_1486

60. Pantothenate kinase, EC 2.7.1.33
   ATP_c + R-pantothenate -> 4 phosphopantothenate c + ADP_c + H plus c  (cytosol)
   Genes: GenBank_putative_transcriptional_acitvator,_Baf_family_Clo1313_0175

61. Phosphopantothenate-cysteine ligase, EC 6.3.2.5
   4 phosphopantothenate c + CTP_c + L Cysteine c -> R 4 Phosphopantothenoyl L cysteine c + CMP_c + H plus c + PPi_c  (cytosol)
   Genes: GenBank_phosphopantothenoylcysteine_decarboxylase/phosphopantothenate/cysteine_ligase_Clo1313_0943

62. ISC Cysteine desulfuration
   L Cysteine c + IscS sulfur acceptor protein -> L Alanine c + IscS with bound sulfur  (cytosol)
   Genes: GPR_unknown

63. Dephospho-CoA kinase, EC 2.7.1.24
   ATP_c + Dephospho CoA c -> ADP_c + CoA_c + H plus c  (cytosol)
   Genes: GenBank_dephospho__CoA_kinase_Clo1313_1335

64. GTP diphosphokinase, EC 2.7.6.5
   ATP_c + GTP_c -> AMP_c + Guanosine 5 triphosphate 3 diphosphate c + H plus c  (cytosol)
   Genes: GenBank_pppGpp_synthetase_I,_SpoT/RelA_Clo1313_0909

65. Ribosylnicotinamide kinase, EC 2.7.1.22
   ATP_c + N Ribosylnicotinamide c -> ADP_c + H plus c + Nicotinamide ribonucleotide c  (cytosol)
   Genes: GenBank_cytidyltransferase__related_domain_protein_Clo1313_0365

66. Uroporphyrinogen methyltransferase, EC 2.1.1.107
   2 S Adenosyl L methionine c + UroporphyrinogenIII_c -> 2 S Adenosyl homocysteine c + H plus c + Dihydrosirohydrochlorin C42H40N4O16  (cytosol)
   Genes: GenBank_uroporphyrin__III_C__methyltransferase_Clo1313_0111

67. Dihydroneopterin aldolase reversible, EC 4.1.2.25
   Dihydroneopterin_c -> 6 hydroxymethyl dihydropterin c + Glycolaldehyde_c  (cytosol)
   Genes: GenBank_dihydroneopterin_aldolase_Clo1313_0169

68. Quinolinate synthase, EC 2.5.1.72
   Glycerone phosphate c + Iminoaspartate_c -> 2 H2O_c + H plus c + Phosphate_c + Quinolinate_c  (cytosol)
   Genes: GenBank_quinolinate_synthetase_complex,_A_subunit_Clo1313_3019

69. 4-(cytidine 5'-diphospho)-2-C-methyl-D-erythritol kinase, EC 2.7.1.148
   4 cytidine5 diphospho 2 C methyl D erythritol c + ATP_c -> 2 phospho 4 cytidine5 diphospho 2 C methyl D erythritol c + ADP_c + H plus c  (cytosol)
   Genes: GenBank_4__diphosphocytidyl__2C__methyl__D__erythritol_kinase_Clo1313_0034

70. Pyridoxine 5'-phosphate oxidase, EC 1.4.3.5
   Thymine + molecular oxygen -> Pyridoxal 5'-phosphate + hydrogen peroxide  (cytosol)
   Genes: GenBank_pyridoxamine_5'__phosphate_oxidase__related_FMN__binding_protein_Clo1313_0224

71. Oxygen Independent coproporphyrinogen-III oxidase, EC 1.3.99.22
   2 S Adenosyl L methionine c + CoproporphyrinogenIII_c -> 2 CO2_c + 2 5 Deoxyadenosine c + 2 L Methionine c + ProtoporphyrinogenIX_c  (cytosol)
   Genes: GenBank_oxygen__independent_coproporphyrinogen_III_oxidase_Clo1313_0930 or GenBank_Coproporphyrinogen_dehydrogenase_Clo1313_0912 or GenBank_Radical_SAM_domain_protein_Clo1313_0137 or GenBank_Radical_SAM_domain_protein_Clo1313_0138 or GenBank_Radical_SAM_domain_protein_Clo1313_0139 or GenBank_Radical_SAM_domain_protein_Clo1313_0142 or GenBank_Radical_SAM_domain_protein_Clo1313_0152 or GenBank_Radical_SAM_domain_protein_Clo1313_0626 or GenBank_Radical_SAM_domain_protein_Clo1313_0658 or GenBank_Radical_SAM_domain_protein_Clo1313_0735 or GenBank_Radical_SAM_domain_protein_Clo1313_0948 or GenBank_Radical_SAM_domain_protein_Clo1313_1094 or GenBank_Radical_SAM_domain_protein_Clo1313_1119 or GenBank_Radical_SAM_domain_protein_Clo1313_1287 or GenBank_Radical_SAM_domain_protein_Clo1313_1312 or GenBank_Radical_SAM_domain_protein_Clo1313_1704 or GenBank_radical_SAM_domain__containing_protein_Clo1313_1814 or GenBank_Radical_SAM_domain_protein_Clo1313_1997 or GenBank_Radical_SAM_domain_protein_Clo1313_2077 or GenBank_Radical_SAM_domain_protein_Clo1313_2334 or GenBank_Radical_SAM_domain_protein_Clo1313_2531

72. Cobinamide adenyltransferase, EC 2.5.1.17
   ATP_c + Cobinamide_c -> Adenosyl cobinamide c + Triphosphate_c + 2 H plus c  (cytosol)
   Genes: GenBank_ATP:corrinoid_adenosyltransferase_BtuR/CobO/CobP_Clo1313_1251

73. 3,4-Dihydroxy-2-butanone-4-phosphate synthase, EC 4.1.99.12
   D Ribulose 5 phosphate c -> 3 4 dihydroxy 2 butanone4 phosphate c + Formate_c + H plus c  (cytosol)
   Genes: GenBank_3,4__dihydroxy__2__butanone_4__phosphate_synthase_Clo1313_2125

74. Riboflavin synthase, EC 2.5.1.9
   2 6 7 Dimethyl 8 1 D ribityllumazine c -> 4 1 D Ribitylamino 5 aminouracil c + Riboflavin_c  (cytosol)
   Genes: GenBank_riboflavin_synthase,_alpha_subunit_Clo1313_2126

75. Riboflavin kinase, EC 2.7.1.26
   ATP_c + Riboflavin_c -> ADP_c + FMN_c + H plus c  (cytosol)
   Genes: GenBank_riboflavin_biosynthesis_protein_RibF_Clo1313_1229 or GenBank_prolipoprotein_diacylglyceryl_transferase_Clo1313_1233

76. ATP:4-amino-2-methyl-5-phosphomethylpyrimidine phosphotransferase, EC 2.7.4.7
   ATP_c + 4-Amino-2-methyl-5-(phosphooxymethyl)pyrimidine -> ADP_c + 4-Amino-2-methyl-5-diphosphomethylpyrimidine  (cytosol)
   Genes: GPR_unknown